Biosynthesis of cofactors - Escherichia coli clone D i2 (part 1 of 2)
KEGG pathway eld01240
Organism: Escherichia coli clone D i2 (Prokaryotes > Bacteria > Enterobacteria > Escherichia)
Projected from a reference pathway through KEGG orthologs, so not all of it need apply to this organism.
Class: Pathway map

Heme biosynthesis, plants and bacteria, glutamate => heme (module M00121, complete in this genome)
Step 1: L-Glutamate => L-Glutamyl-tRNA(Glu). tRNA(Glu) + L-Glutamate + ATP <=> L-Glutamyl-tRNA(Glu) + Diphosphate + AMP (R05578, EC 6.1.1.17). Catalysed by glutamyl-tRNA synthetase: gltX (i02_2732).
Step 2: L-Glutamyl-tRNA(Glu) => (S)-4-Amino-5-oxopentanoate. L-Glutamyl-tRNA(Glu) + NADPH + H+ <=> (S)-4-Amino-5-oxopentanoate + tRNA(Glu) + NADP+ (R04109, EC 1.2.1.70). Catalysed by glutamyl-tRNA reductase: hemA (i02_1498).
Step 3: (S)-4-Amino-5-oxopentanoate => 5-Aminolevulinate. 5-Aminolevulinate <=> (S)-4-Amino-5-oxopentanoate (R02272, EC 5.4.3.8). Catalysed by glutamate-1-semialdehyde 2,1-aminomutase: hemL (i02_0174).
Step 4: 5-Aminolevulinate => Porphobilinogen. 2 5-Aminolevulinate <=> Porphobilinogen + 2 H2O (R00036, EC 4.2.1.24). Catalysed by porphobilinogen synthase: hemB (i02_0459).
Step 5: Porphobilinogen => Hydroxymethylbilane. 4 Porphobilinogen + H2O <=> Hydroxymethylbilane + 4 Ammonia (R00084, EC 2.5.1.61). Catalysed by hydroxymethylbilane synthase: hemC (i02_4317).
Step 6: Hydroxymethylbilane => Uroporphyrinogen III. Hydroxymethylbilane <=> Uroporphyrinogen III + H2O (R03165, EC 4.2.1.75). Catalysed by uroporphyrinogen-III synthase: hemD (i02_4316).
Step 7: Uroporphyrinogen III => Coproporphyrinogen III. Uroporphyrinogen III <=> Coproporphyrinogen III + 4 CO2 (R03197, EC 4.1.1.37). Catalysed by uroporphyrinogen decarboxylase: hemE (i02_4544).
Step 8: Coproporphyrinogen III => Protoporphyrinogen IX. Coproporphyrinogen III + Oxygen <=> Protoporphyrinogen IX + 2 CO2 + 2 H2O (R03220, EC 1.3.3.3). Catalysed by coproporphyrinogen III oxidase: hemF (i02_2767). Alternatively: Coproporphyrinogen III + 2 S-Adenosyl-L-methionine <=> Protoporphyrinogen IX + 2 CO2 + 2 L-Methionine + 2 5'-Deoxyadenosine (R06895, EC 1.3.98.3). Catalysed by oxygen-independent coproporphyrinogen III oxidase: hemN (i02_4409).
Step 9: Protoporphyrinogen IX => Protoporphyrin. Protoporphyrinogen IX + 3 Quinone <=> Protoporphyrin + 3 Hydroquinone (R09489, EC 1.3.5.3). Catalysed by menaquinone-dependent protoporphyrinogen oxidase: hemG (i02_4391).
Step 10: Protoporphyrin => Heme. Protoporphyrin + Fe2+ <=> Heme + 2 H+ (R00310, EC 4.98.1.1). Catalysed by protoporphyrin/coproporphyrin ferrochelatase: hemH (i02_0570).

Pimeloyl-ACP biosynthesis, BioC-BioH pathway, malonyl-ACP => pimeloyl-ACP (module M00572, complete in this genome)
Step 1: Malonyl-[acyl-carrier protein] => Malonyl-[acp] methyl ester. S-Adenosyl-L-methionine + Malonyl-[acyl-carrier protein] <=> S-Adenosyl-L-homocysteine + Malonyl-[acp] methyl ester (R09543, EC 2.1.1.197). Catalysed by malonyl-CoA O-methyltransferase: bioC (i02_0823).
Step 2: Malonyl-[acp] methyl ester => 3-Ketoglutaryl-[acp] methyl ester. Malonyl-[acp] methyl ester + Malonyl-[acyl-carrier protein] <=> 3-Ketoglutaryl-[acp] methyl ester + CO2 + Acyl-carrier protein (R10115, EC 2.3.1.179, 2.3.1.41). Catalysed by 3-oxoacyl-[acyl-carrier-protein] synthase I: i02_1082, fabB (i02_2666); 3-oxoacyl-[acyl-carrier-protein] synthase II: i02_1079, fabF (i02_1249).
Step 3: 3-Ketoglutaryl-[acp] methyl ester => 3-Hydroxyglutaryl-[acp] methyl ester. 3-Ketoglutaryl-[acp] methyl ester + NADPH + H+ <=> 3-Hydroxyglutaryl-[acp] methyl ester + NADP+ (R10116, EC 1.1.1.100). Catalysed by 3-oxoacyl-[acyl-carrier protein] reductase: fabG (i02_1080), i02_1247.
Step 4: 3-Hydroxyglutaryl-[acp] methyl ester => Enoylglutaryl-[acp] methyl ester. 3-Hydroxyglutaryl-[acp] methyl ester <=> Enoylglutaryl-[acp] methyl ester + H2O (R10117, EC 4.2.1.59). Catalysed by 3-hydroxyacyl-[acyl-carrier-protein] dehydratase: fabZ (i02_0200).
Step 5: Enoylglutaryl-[acp] methyl ester => Glutaryl-[acp] methyl ester. Enoylglutaryl-[acp] methyl ester + NADPH + H+ <=> Glutaryl-[acp] methyl ester + NADP+ (R10118, EC 1.3.1.10). Catalysed by enoyl-[acyl-carrier protein] reductase I: fabI (i02_1589).
Step 6: Glutaryl-[acp] methyl ester => 3-Ketopimeloyl-[acp] methyl ester. Glutaryl-[acp] methyl ester + Malonyl-[acyl-carrier protein] <=> 3-Ketopimeloyl-[acp] methyl ester + CO2 + Acyl-carrier protein (R10119, EC 2.3.1.179, 2.3.1.41). Catalysed by 3-oxoacyl-[acyl-carrier-protein] synthase I: i02_1082, fabB; 3-oxoacyl-[acyl-carrier-protein] synthase II: i02_1079, fabF.
Step 7: 3-Ketopimeloyl-[acp] methyl ester => 3-Hydroxypimeloyl-[acp] methyl ester. 3-Ketopimeloyl-[acp] methyl ester + NADPH + H+ <=> 3-Hydroxypimeloyl-[acp] methyl ester + NADP+ (R10120, EC 1.1.1.100). Catalysed by 3-oxoacyl-[acyl-carrier protein] reductase: fabG, i02_1247.
Step 8: 3-Hydroxypimeloyl-[acp] methyl ester => Enoylpimeloyl-[acp] methyl ester. 3-Hydroxypimeloyl-[acp] methyl ester <=> Enoylpimeloyl-[acp] methyl ester + H2O (R10121, EC 4.2.1.59). Catalysed by 3-hydroxyacyl-[acyl-carrier-protein] dehydratase: fabZ.
Step 9: Enoylpimeloyl-[acp] methyl ester => Pimeloyl-[acyl-carrier protein] methyl ester. Enoylpimeloyl-[acp] methyl ester + NADPH + H+ <=> Pimeloyl-[acyl-carrier protein] methyl ester + NADP+ (R10122, EC 1.3.1.10). Catalysed by enoyl-[acyl-carrier protein] reductase I: fabI.
Step 10: Pimeloyl-[acyl-carrier protein] methyl ester => Pimeloyl-[acyl-carrier protein]. Pimeloyl-[acyl-carrier protein] methyl ester + H2O <=> Pimeloyl-[acyl-carrier protein] + Methanol (R09725, EC 3.1.1.85). Catalysed by pimeloyl-[acyl-carrier protein] methyl ester esterase: bioH (i02_3860).

Riboflavin biosynthesis, plants and bacteria, GTP => riboflavin/FMN/FAD (module M00125, complete in this genome)
Step 1: GTP => 2,5-Diamino-6-(5-phospho-D-ribosylamino)pyrimidin-4(3H)-one. GTP + 4 H2O <=> Formate + 2,5-Diamino-6-(5-phospho-D-ribosylamino)pyrimidin-4(3H)-one + 2 Orthophosphate (R00425, EC 3.5.4.25). Catalysed by GTP cyclohydrolase II: ribA (i02_1576).
Step 2: 2,5-Diamino-6-(5-phospho-D-ribosylamino)pyrimidin-4(3H)-one => 5-Amino-6-(5'-phosphoribosylamino)uracil. 2,5-Diamino-6-(5-phospho-D-ribosylamino)pyrimidin-4(3H)-one + H2O <=> 5-Amino-6-(5'-phosphoribosylamino)uracil + Ammonia (R03459, EC 3.5.4.26). Catalysed by diaminohydroxyphosphoribosylaminopyrimidine deaminase / 5-amino-6-(5-phosphoribosylamino)uracil reductase: ribD (i02_0506).
Step 3: 5-Amino-6-(5'-phosphoribosylamino)uracil => 5-Amino-6-(5'-phospho-D-ribitylamino)uracil. 5-Amino-6-(5'-phospho-D-ribitylamino)uracil + NADP+ <=> 5-Amino-6-(5'-phosphoribosylamino)uracil + NADPH + H+ (R03458, EC 1.1.1.193). Catalysed by diaminohydroxyphosphoribosylaminopyrimidine deaminase / 5-amino-6-(5-phosphoribosylamino)uracil reductase: ribD.
Step 4: 5-Amino-6-(5'-phospho-D-ribitylamino)uracil => 5-Amino-6-(1-D-ribitylamino)uracil. 5-Amino-6-(5'-phospho-D-ribitylamino)uracil + H2O <=> 5-Amino-6-(1-D-ribitylamino)uracil + Orthophosphate (R07280, EC 3.1.3.104). Catalysed by FMN hydrolase / 5-amino-6-(5-phospho-D-ribitylamino)uracil phosphatase: i02_0893; FMN hydrolase / 5-amino-6-(5-phospho-D-ribitylamino)uracil phosphatase: yigB (i02_4326).
Step 5: New starting compound: D-Ribulose 5-phosphate => L-3,4-Dihydroxybutan-2-one 4-phosphate. D-Ribulose 5-phosphate <=> L-3,4-Dihydroxybutan-2-one 4-phosphate + Formate (R07281, EC 4.1.99.12). Catalysed by 3,4-dihydroxy 2-butanone 4-phosphate synthase: ribB (i02_3489).
Step 6: 5-Amino-6-(1-D-ribitylamino)uracil + L-3,4-Dihydroxybutan-2-one 4-phosphate => 6,7-Dimethyl-8-(D-ribityl)lumazine. 5-Amino-6-(1-D-ribitylamino)uracil + L-3,4-Dihydroxybutan-2-one 4-phosphate <=> 6,7-Dimethyl-8-(D-ribityl)lumazine + 2 H2O + Orthophosphate (R04457, EC 2.5.1.78). Catalysed by 6,7-dimethyl-8-ribityllumazine synthase: ribH (i02_0507).
Step 7: 6,7-Dimethyl-8-(D-ribityl)lumazine => Riboflavin. 2 6,7-Dimethyl-8-(D-ribityl)lumazine <=> Riboflavin + 5-Amino-6-(1-D-ribitylamino)uracil (R00066, EC 2.5.1.9). Catalysed by riboflavin synthase: ribE (i02_1879).
Step 8: Riboflavin => FMN. ATP + Riboflavin <=> ADP + FMN (R00549, EC 2.7.1.26). Catalysed by riboflavin kinase / FMN adenylyltransferase: ribF (i02_0023).
Step 9: FMN => FAD. ATP + FMN <=> Diphosphate + FAD (R00161, EC 2.7.7.2). Catalysed by riboflavin kinase / FMN adenylyltransferase: ribF.

Menaquinone biosynthesis, chorismate (+ polyprenyl-PP) => menaquinol (module M00116, complete in this genome)
Step 1: Chorismate <=> Isochorismate (R01717, EC 5.4.4.2). Catalysed by menaquinone-specific isochorismate synthase: menF (i02_2608).
Step 2: Isochorismate => 2-Succinyl-5-enolpyruvyl-6-hydroxy-3-cyclohexene-1-carboxylate. Isochorismate + 2-Oxoglutarate <=> 2-Succinyl-5-enolpyruvyl-6-hydroxy-3-cyclohexene-1-carboxylate + CO2 (R08165, EC 2.2.1.9). Catalysed by 2-succinyl-5-enolpyruvyl-6-hydroxy-3-cyclohexene-1-carboxylate synthase: menD (i02_2607).
Step 3: 2-Succinyl-5-enolpyruvyl-6-hydroxy-3-cyclohexene-1-carboxylate => (1R,6R)-6-Hydroxy-2-succinylcyclohexa-2,4-diene-1-carboxylate. 2-Succinyl-5-enolpyruvyl-6-hydroxy-3-cyclohexene-1-carboxylate <=> (1R,6R)-6-Hydroxy-2-succinylcyclohexa-2,4-diene-1-carboxylate + Pyruvate (R08166, EC 4.2.99.20). Catalysed by 2-succinyl-6-hydroxy-2,4-cyclohexadiene-1-carboxylate synthase: yfbB (i02_2606).
Step 4: (1R,6R)-6-Hydroxy-2-succinylcyclohexa-2,4-diene-1-carboxylate => 2-Succinylbenzoate. 2-Succinylbenzoate + H2O <=> (1R,6R)-6-Hydroxy-2-succinylcyclohexa-2,4-diene-1-carboxylate (R04031, EC 4.2.1.113). Catalysed by o-succinylbenzoate synthase: menC (i02_2603).
Step 5: 2-Succinylbenzoate => 2-Succinylbenzoyl-CoA. ATP + 2-Succinylbenzoate + CoA <=> AMP + Diphosphate + 2-Succinylbenzoyl-CoA (R04030, EC 6.2.1.26). Catalysed by o-succinylbenzoate---CoA ligase: menE (i02_2602).
Step 6: 2-Succinylbenzoyl-CoA => 1,4-Dihydroxy-2-naphthoyl-CoA. 2-Succinylbenzoyl-CoA <=> 1,4-Dihydroxy-2-naphthoyl-CoA + H2O (R07263, EC 4.1.3.36). Catalysed by naphthoate synthase: menB (i02_2604).
Step 7: 1,4-Dihydroxy-2-naphthoyl-CoA => 1,4-Dihydroxy-2-naphthoate. 1,4-Dihydroxy-2-naphthoyl-CoA + H2O <=> 1,4-Dihydroxy-2-naphthoate + CoA (R07262, EC 3.1.2.28). Catalysed by 1,4-dihydroxy-2-naphthoyl-CoA hydrolase: ydiI (i02_1903).
Step 8: 1,4-Dihydroxy-2-naphthoate + all-trans-Polyprenyl diphosphate => Demethylmenaquinol. all-trans-Polyprenyl diphosphate + 1,4-Dihydroxy-2-naphthoate <=> Demethylmenaquinol + Diphosphate + CO2 (R10757, EC 2.5.1.74). Catalysed by 1,4-dihydroxy-2-naphthoate polyprenyltransferase: menA (i02_4475).
Step 9: Demethylmenaquinol => Menaquinol. Demethylmenaquinol + S-Adenosyl-L-methionine <=> Menaquinol + S-Adenosyl-L-homocysteine (R09736, EC 2.1.1.163). Catalysed by demethylmenaquinone methyltransferase / 2-methoxy-6-polyprenyl-1,4-benzoquinol methylase: ubiE (i02_4376).

Ubiquinone biosynthesis, prokaryotes, chorismate (+ polyprenyl-PP) => ubiquinol (module M00117, complete in this genome)
Step 1: Chorismate <=> 4-Hydroxybenzoate. 4-Hydroxybenzoate + Pyruvate <=> Chorismate (R01302, EC 4.1.3.40). Catalysed by chorismate lyase: ubiC (i02_4594).
Step 2: 4-Hydroxybenzoate + all-trans-Polyprenyl diphosphate => 4-Hydroxy-3-polyprenylbenzoate. all-trans-Polyprenyl diphosphate + 4-Hydroxybenzoate <=> 4-Hydroxy-3-polyprenylbenzoate + Diphosphate (R05000, EC 2.5.1.39). Catalysed by 4-hydroxybenzoate polyprenyltransferase: ubiA (i02_4595).
Step 3: 4-Hydroxy-3-polyprenylbenzoate => 2-Polyprenylphenol. 2-Polyprenylphenol + CO2 <=> 4-Hydroxy-3-polyprenylbenzoate (R04985, EC 4.1.1.98). Catalysed by 4-hydroxy-3-polyprenylbenzoate decarboxylase: yigC (i02_4384); flavin prenyltransferase: ubiX (i02_2652).
Step 4: 2-Polyprenylphenol => 2-Polyprenyl-6-hydroxyphenol. 2-Polyprenylphenol + NADPH + H+ + Oxygen <=> 2-Polyprenyl-6-hydroxyphenol + NADP+ + H2O (R08768, EC 1.14.13.240). Catalysed by 2-polyprenylphenol 6-hydroxylase: visC (i02_3208).
Step 5: 2-Polyprenyl-6-hydroxyphenol => 2-Polyprenyl-6-methoxyphenol. 2-Polyprenyl-6-hydroxyphenol + S-Adenosyl-L-methionine <=> 2-Polyprenyl-6-methoxyphenol + S-Adenosyl-L-homocysteine (R08769, EC 2.1.1.222). Catalysed by 2-polyprenyl-6-hydroxyphenyl methylase / 3-demethylubiquinone-9 3-methyltransferase: ubiG (i02_2572).
Step 6: 2-Polyprenyl-6-methoxyphenol => 2-Methoxy-6-all-trans-polyprenyl-1,4-benzoquinol. 2-Polyprenyl-6-methoxyphenol + Oxygen <=> 2-Methoxy-6-all-trans-polyprenyl-1,4-benzoquinol + H2O (R12658, EC 1.14.13.-). Catalysed by 2-octaprenyl-6-methoxyphenol hydroxylase: ubiH (i02_3209).
Step 7: 2-Methoxy-6-all-trans-polyprenyl-1,4-benzoquinol => 5-Methoxy-2-methyl-3-(all-trans-polyprenyl)benzene-1,4-diol. S-Adenosyl-L-methionine + 2-Methoxy-6-all-trans-polyprenyl-1,4-benzoquinol <=> S-Adenosyl-L-homocysteine + 5-Methoxy-2-methyl-3-(all-trans-polyprenyl)benzene-1,4-diol (R09737, EC 2.1.1.201). Catalysed by demethylmenaquinone methyltransferase / 2-methoxy-6-polyprenyl-1,4-benzoquinol methylase: ubiE.
Step 8: 5-Methoxy-2-methyl-3-(all-trans-polyprenyl)benzene-1,4-diol => 3-Demethylubiquinol. 5-Methoxy-2-methyl-3-(all-trans-polyprenyl)benzene-1,4-diol + Reduced acceptor + Oxygen <=> 3-Demethylubiquinol + Acceptor + H2O (R12067, EC 1.14.99.60). Catalysed by 3-demethoxyubiquinol 3-hydroxylase: ubiF (i02_0717).
Step 9: 3-Demethylubiquinol => Ubiquinol. S-Adenosyl-L-methionine + 3-Demethylubiquinol <=> S-Adenosyl-L-homocysteine + Ubiquinol (R12657, EC 2.1.1.64). Catalysed by 2-polyprenyl-6-hydroxyphenyl methylase / 3-demethylubiquinone-9 3-methyltransferase: ubiG.

Tetrahydrofolate biosynthesis, GTP => THF (module M00126, complete in this genome)
Step 1: GTP => Formamidopyrimidine nucleoside triphosphate. GTP + H2O <=> Formamidopyrimidine nucleoside triphosphate (R00428, EC 3.5.4.16). Catalysed by GTP cyclohydrolase IA: folE (i02_2487).
Step 2: Formamidopyrimidine nucleoside triphosphate => 2,5-Diaminopyrimidine nucleoside triphosphate. Formamidopyrimidine nucleoside triphosphate + H2O <=> 2,5-Diaminopyrimidine nucleoside triphosphate + Formate (R05046, EC 3.5.4.16). Catalysed by GTP cyclohydrolase IA: folE.
Step 3: 2,5-Diaminopyrimidine nucleoside triphosphate <=> 2,5-Diamino-6-(5'-triphosphoryl-3',4'-trihydroxy-2'-oxopentyl)-amino-4-oxopyrimidine (R05048, EC 3.5.4.16). Catalysed by GTP cyclohydrolase IA: folE.
Step 4: 2,5-Diamino-6-(5'-triphosphoryl-3',4'-trihydroxy-2'-oxopentyl)-amino-4-oxopyrimidine => 7,8-Dihydroneopterin 3'-triphosphate. 7,8-Dihydroneopterin 3'-triphosphate + H2O <=> 2,5-Diamino-6-(5'-triphosphoryl-3',4'-trihydroxy-2'-oxopentyl)-amino-4-oxopyrimidine (R04639, EC 3.5.4.16). Catalysed by GTP cyclohydrolase IA: folE.
Step 5: 7,8-Dihydroneopterin 3'-triphosphate => Dihydroneopterin phosphate. 7,8-Dihydroneopterin 3'-triphosphate + H2O <=> Dihydroneopterin phosphate + Diphosphate (R04638, EC 3.6.1.67). Catalysed by dihydroneopterin triphosphate diphosphatase: ntpA (i02_2095).
Step 6: Dihydroneopterin phosphate => 7,8-Dihydroneopterin. Reaction R04621. No gene is listed for this step.
* Alternative to steps 5-6: 7,8-Dihydroneopterin 3'-triphosphate => 7,8-Dihydroneopterin. 7,8-Dihydroneopterin 3'-triphosphate + 3 H2O <=> 7,8-Dihydroneopterin + 3 Orthophosphate (R04620, EC 3.1.3.1). Catalysed by alkaline phosphatase: phoA (i02_0472).
Step 7: 7,8-Dihydroneopterin => 6-(Hydroxymethyl)-7,8-dihydropterin. 7,8-Dihydroneopterin <=> Glycolaldehyde + 6-(Hydroxymethyl)-7,8-dihydropterin (R03504, EC 4.1.2.25). Catalysed by 7,8-dihydroneopterin aldolase/epimerase/oxygenase: folB (i02_3503).
Step 8: 6-(Hydroxymethyl)-7,8-dihydropterin => 6-Hydroxymethyl-7,8-dihydropterin diphosphate. ATP + 6-(Hydroxymethyl)-7,8-dihydropterin <=> AMP + 6-Hydroxymethyl-7,8-dihydropterin diphosphate (R03503, EC 2.7.6.3). Catalysed by 2-amino-4-hydroxy-6-hydroxymethyldihydropteridine diphosphokinase: folK (i02_0160).
Step 9: From the product of step 7: 6-(Hydroxymethyl)-7,8-dihydropterin => Dihydropteroate. 6-(Hydroxymethyl)-7,8-dihydropterin + 4-Aminobenzoate <=> Dihydropteroate + H2O (R03066, EC 2.5.1.15). Catalysed by dihydropteroate synthase: folP (i02_3620).
Step 10: From the product of step 8: 6-Hydroxymethyl-7,8-dihydropterin diphosphate => Dihydropteroate. 6-Hydroxymethyl-7,8-dihydropterin diphosphate + 4-Aminobenzoate <=> Diphosphate + Dihydropteroate (R03067, EC 2.5.1.15). Catalysed by dihydropteroate synthase: folP.
Step 11: Dihydropteroate => Dihydrofolate. ATP + Dihydropteroate + L-Glutamate <=> ADP + Orthophosphate + Dihydrofolate (R02237, EC 6.3.2.12, 6.3.2.17). Catalysed by dihydrofolate synthase / folylpolyglutamate synthase: folC (i02_2657).
Step 12: Dihydrofolate <=> Tetrahydrofolate. Tetrahydrofolate + NAD+ <=> Dihydrofolate + NADH + H+ (R00936, EC 1.5.1.3). Catalysed by dihydrofolate reductase: folA (i02_0050). Alternatively: Tetrahydrofolate + NADP+ <=> Dihydrofolate + NADPH + H+ (R00939, EC 1.5.1.3). Catalysed by dihydrofolate reductase: folA.

Thiamine biosynthesis, prokaryotes, AIR (+ DXP/tyrosine) => TMP/TPP (module M00127, complete in this genome)
Step 1: Sulfur-carrier protein => Adenylyl-[sulfur-carrier protein]. Sulfur-carrier protein + ATP <=> Adenylyl-[sulfur-carrier protein] + Diphosphate (R07459, EC 2.7.7.73). Catalysed by sulfur carrier protein ThiS adenylyltransferase: thiF (i02_4539).
Step 2: Adenylyl-[sulfur-carrier protein] => Thiocarboxy-[sulfur-carrier protein]. [Enzyme]-S-sulfanylcysteine + Adenylyl-[sulfur-carrier protein] + Reduced acceptor <=> AMP + Thiocarboxy-[sulfur-carrier protein] + [Enzyme]-cysteine + Acceptor (R07461, EC 2.8.1.4). Catalysed by tRNA uracil 4-sulfurtransferase: yajK (i02_0515).
Step 3: New starting compound: L-Tyrosine => Iminoglycine. L-Tyrosine + S-Adenosyl-L-methionine + Reduced acceptor <=> Iminoglycine + 4-Cresol + 5'-Deoxyadenosine + L-Methionine + Acceptor (R10246, EC 4.1.99.19). Catalysed by 2-iminoacetate synthase: thiH (i02_4536).
Step 4: 1-Deoxy-D-xylulose 5-phosphate + Iminoglycine + Thiocarboxy-[sulfur-carrier protein] => 2-[(2R,5Z)-2-Carboxy-4-methylthiazol-5(2H)-ylidene]ethyl phosphate. 1-Deoxy-D-xylulose 5-phosphate + Iminoglycine + Thiocarboxy-[sulfur-carrier protein] <=> 2-[(2R,5Z)-2-Carboxy-4-methylthiazol-5(2H)-ylidene]ethyl phosphate + Sulfur-carrier protein + 2 H2O (R10247, EC 2.8.1.10). Catalysed by thiazole synthase: thiG (i02_4537).
Step 5: 2-[(2R,5Z)-2-Carboxy-4-methylthiazol-5(2H)-ylidene]ethyl phosphate => 2-(2-Carboxy-4-methylthiazol-5-yl)ethyl phosphate. Reaction R09977. No gene is listed for this step.
Step 6: New starting compound: Aminoimidazole ribotide => 4-Amino-2-methyl-5-(phosphooxymethyl)pyrimidine. Aminoimidazole ribotide + S-Adenosyl-L-methionine <=> 4-Amino-2-methyl-5-(phosphooxymethyl)pyrimidine + 5'-Deoxyadenosine + L-Methionine + Formate + CO (R03472, EC 4.1.99.17). Catalysed by phosphomethylpyrimidine synthase: thiC (i02_4541).
Step 7: 4-Amino-2-methyl-5-(phosphooxymethyl)pyrimidine => 4-Amino-5-hydroxymethyl-2-methylpyrimidine diphosphate. ATP + 4-Amino-2-methyl-5-(phosphooxymethyl)pyrimidine <=> ADP + 4-Amino-5-hydroxymethyl-2-methylpyrimidine diphosphate (R04509, EC 2.7.4.7). Catalysed by hydroxymethylpyrimidine/phosphomethylpyrimidine kinase: thiD (i02_2430).
Step 8: 4-Amino-5-hydroxymethyl-2-methylpyrimidine diphosphate + 2-(2-Carboxy-4-methylthiazol-5-yl)ethyl phosphate => Thiamin monophosphate. 4-Amino-5-hydroxymethyl-2-methylpyrimidine diphosphate + 2-(2-Carboxy-4-methylthiazol-5-yl)ethyl phosphate <=> Thiamin monophosphate + Diphosphate + CO2 (R10712, EC 2.5.1.3). Catalysed by thiamine-phosphate pyrophosphorylase: thiE (i02_4540).
Step 9: Thiamin monophosphate => Thiamin diphosphate. ATP + Thiamin monophosphate <=> ADP + Thiamin diphosphate (R00617, EC 2.7.4.16). Catalysed by thiamine-monophosphate kinase: thiL (i02_0509).

Siroheme biosynthesis, glutamyl-tRNA => siroheme (module M00846, complete in this genome)
Step 1: L-Glutamyl-tRNA(Glu) => (S)-4-Amino-5-oxopentanoate. Reaction R04109 (hemA), as in step 2 of module M00121.
Step 2: (S)-4-Amino-5-oxopentanoate => 5-Aminolevulinate. Reaction R02272 (hemL), as in step 3 of module M00121.
Step 3: 5-Aminolevulinate => Porphobilinogen. Reaction R00036 (hemB), as in step 4 of module M00121.
Step 4: Porphobilinogen => Hydroxymethylbilane. Reaction R00084 (hemC), as in step 5 of module M00121.
Step 5: Hydroxymethylbilane => Uroporphyrinogen III. Reaction R03165 (hemD), as in step 6 of module M00121.
Step 6: Uroporphyrinogen III => Precorrin 2. 2 S-Adenosyl-L-methionine + Uroporphyrinogen III <=> 2 S-Adenosyl-L-homocysteine + Precorrin 2 (R03194, EC 2.1.1.107). Catalysed by uroporphyrin-III C-methyltransferase / precorrin-2 dehydrogenase / sirohydrochlorin ferrochelatase: cysG (i02_3816); uroporphyrin-III C-methyltransferase: hemX (i02_4315).
Step 7: Precorrin 2 => Sirohydrochlorin. Precorrin 2 + NAD+ <=> Sirohydrochlorin + NADH + H+ (R03947, EC 1.3.1.76). Catalysed by uroporphyrin-III C-methyltransferase / precorrin-2 dehydrogenase / sirohydrochlorin ferrochelatase: cysG.
Step 8: Sirohydrochlorin => Siroheme. Siroheme + 2 H+ <=> Fe2+ + Sirohydrochlorin (R02864, EC 4.99.1.4). Catalysed by uroporphyrin-III C-methyltransferase / precorrin-2 dehydrogenase / sirohydrochlorin ferrochelatase: cysG.

Ubiquinone biosynthesis, O2-independent, prokaryotes, chorismate (+ polyprenyl-PP) => ubiquinol (module M00989, complete in this genome)
Step 1: Chorismate <=> 4-Hydroxybenzoate. Reaction R01302 (ubiC), as in step 1 of module M00117.
Step 2: 4-Hydroxybenzoate + all-trans-Polyprenyl diphosphate => 4-Hydroxy-3-polyprenylbenzoate. Reaction R05000 (ubiA), as in step 2 of module M00117.
Step 3: 4-Hydroxy-3-polyprenylbenzoate => 2-Polyprenylphenol. Reaction R04985 (yigC, ubiX), as in step 3 of module M00117.
Step 4: 2-Polyprenylphenol => 2-Polyprenyl-6-hydroxyphenol. 2-Polyprenylphenol + Prephenate + Acceptor <=> 2-Polyprenyl-6-hydroxyphenol + Phenylpyruvate + CO2 + Reduced acceptor (R13439, EC 1.97.1.15). Catalysed by 2-(all-trans-polyprenyl)phenol 6-hydroxylase (prephenate) UbiU: yhbU (i02_3601); 2-(all-trans-polyprenyl)phenol 6-hydroxylase (prephenate) UbiV: yhbV (i02_3602).
Step 5: 2-Polyprenyl-6-hydroxyphenol => 2-Polyprenyl-6-methoxyphenol. Reaction R08769 (ubiG), as in step 5 of module M00117.
Step 6: 2-Polyprenyl-6-methoxyphenol => 2-Methoxy-6-all-trans-polyprenyl-1,4-benzoquinol. 2-Polyprenyl-6-methoxyphenol + Prephenate + Acceptor <=> 2-Methoxy-6-all-trans-polyprenyl-1,4-benzoquinol + Phenylpyruvate + CO2 + Reduced acceptor (R13440, EC 1.97.1.15). Catalysed by 2-(all-trans-polyprenyl)phenol 6-hydroxylase (prephenate) UbiU: yhbU; 2-(all-trans-polyprenyl)phenol 6-hydroxylase (prephenate) UbiV: yhbV.
Step 7: 2-Methoxy-6-all-trans-polyprenyl-1,4-benzoquinol => 5-Methoxy-2-methyl-3-(all-trans-polyprenyl)benzene-1,4-diol. Reaction R09737 (ubiE), as in step 7 of module M00117.
Step 8: 5-Methoxy-2-methyl-3-(all-trans-polyprenyl)benzene-1,4-diol => 3-Demethylubiquinol. 5-Methoxy-2-methyl-3-(all-trans-polyprenyl)benzene-1,4-diol + Prephenate + Acceptor <=> 3-Demethylubiquinol + Phenylpyruvate + CO2 + Reduced acceptor (R13441, EC 1.97.1.15). Catalysed by 2-(all-trans-polyprenyl)phenol 6-hydroxylase (prephenate) UbiU: yhbU; 2-(all-trans-polyprenyl)phenol 6-hydroxylase (prephenate) UbiV: yhbV.
Step 9: 3-Demethylubiquinol => Ubiquinol. Reaction R12657 (ubiG), as in step 9 of module M00117.

Pyridoxal phosphate biosynthesis, erythrose-4P => pyridoxal-P (module M00124, complete in this genome)
Step 1: D-Erythrose 4-phosphate <=> 4-Phospho-D-erythronate. D-Erythrose 4-phosphate + NAD+ + H2O <=> 4-Phospho-D-erythronate + NADH + H+ (R01825, EC 1.2.1.72). Catalysed by D-erythrose 4-phosphate dehydrogenase: epd (i02_3226).
